AGORA2 Acinetobacter johnsonii SH046: Pyruvate metabolism
Organism: Acinetobacter johnsonii SH046
17 reactions and 21 genes.

- Aminoacetaldehyde + H2O + NAD+ ⇌ Glycine + 2 H+ + NADH in the cytosol. aldehyde dehydrogenase (aminoacetaldehyde, nad[c]) (EC 1.2.1.3), encoded by g.2448.peg.1441. MetaNetX MNXR27865.
- Acetaldehyde + CoA + NAD+ ⇌ Acetyl-CoA + H+ + NADH in the cytosol. acetaldehyde dehydrogenase (acetylating) (EC 1.2.1.10), no gene assigned. MetaNetX MNXR353.
- Acetyl-CoA + Carboxybiotin-carboxyl-carrier protein → Holocarboxylase (biotin covalent bound to Lys residue of apoC) + Malonyl-CoA in the cytosol. Acetyl-CoA:carbon-dioxide ligase (ADP-forming) (EC 6.4.1.2), encoded by g.2448.peg.2286 and g.2448.peg.202. MetaNetX MNXR48676.
- Acetyl-CoA + phosphate ⇌ Acetyl phosphate + CoA in the cytosol. phosphotransacetylase (EC 2.3.1.8), encoded by g.2448.peg.1696. MetaNetX MNXR4502.
- Acetate + ATP ⇌ Acetyl phosphate + ADP in the cytosol. acetate kinase (EC 2.7.2.1), encoded by g.2448.peg.1440. MetaNetX MNXR390.
- CO2 + NADH + Succinyl-CoA → 2-Oxoglutarate + CoA + NAD+ in the cytosol. 2-Oxogluterate synthase (EC 1.2.4.2, 1.8.1.4, 2.3.1.61), encoded by 575586.4.peg.1085 or 575586.4.peg.1086 or 575586.4.peg.1087. MetaNetX MNXR595.
- D-Glyceraldehyde + H+ + NADH ⇌ Glycerol + NAD+ in the cytosol. alcohol dehydrogenase (glycerol) (EC 1.1.1.1), encoded by g.2448.peg.2446 or g.2448.peg.3110 or g.2448.peg.1473 or g.2448.peg.1291 or g.2448.peg.670 or g.2448.peg.1718. MetaNetX MNXR68334.
- 2 Ferricytochrome c + L-lactate → 2 Ferrocytochrome C + 2 H+ + Pyruvate in the cytosol. L-Lactate dehydrogenase, irreversible, encoded by g.2448.peg.2302 or g.2448.peg.1177.
- D-lactate + NAD+ ⇌ H+ + NADH + Pyruvate in the cytosol. D-Lactate Dehydrogenase (EC 1.1.1.28), encoded by g.2448.peg.2408 or g.2448.peg.2408. Rhea 16372; KEGG R00704; MetaNetX MNXR101037.
- L-lactate + Ubiquinone-8 → Pyruvate + Ubiquinol-8 in the cytosol. L-Lactate dehydrogenase (ubiquinone) (EC 1.1.2.3), encoded by g.2448.peg.2302 or g.2448.peg.1177. MetaNetX MNXR55668.
- L-lactate + Menaquinone 8 → Menaquinol 8 + Pyruvate in the cytosol. L-Lactate dehydrogenase (menaquinone) (EC 1.1.2.3), encoded by g.2448.peg.2302 or g.2448.peg.1177. MetaNetX MNXR69304.
- L-malate + NADP+ → CO2 + NADPH + Pyruvate in the cytosol. Malic Enzyme (NADP) (EC 1.1.1.40), encoded by g.2448.peg.2031. Rhea 18256; KEGG R00216; MetaNetX MNXR101443.
- CO2 + H2O + Phosphoenolpyruvate → H+ + Oxaloacetate + phosphate in the cytosol. phosphoenolpyruvate carboxylase (EC 4.1.1.31), encoded by g.2448.peg.1911.
- 2 Ferricytochrome c + D-lactate → 2 Ferrocytochrome C + 2 H+ + Pyruvate in the cytosol. D-Lactate dehydrogenase irreversible (EC 1.1.2.4, 1.1.2.5), encoded by g.2448.peg.2408. MetaNetX MNXR68632.
- H2O + (R)-S-lactoylglutathionate(1-) → Reduced glutathione + H+ + D-lactate in the cytosol. Hydroxyacylglutathione Hydrolase (EC 3.1.2.6), encoded by g.2448.peg.127. Rhea 25248; KEGG R01736; MetaNetX MNXR100353.
- Reduced glutathione + methylglyoxal → (R)-S-lactoylglutathionate(1-) in the cytosol. Lactoylglutathione Lyase (EC 4.4.1.5), encoded by g.2448.peg.1557. Rhea 19072; KEGG R02530; MetaNetX MNXR100355.
- D-lactate + Ubiquinone-8 → Pyruvate + Ubiquinol-8 in the cytosol. D-lactate dehydrogenase (EC 1.1.2.4), encoded by g.2448.peg.2408. MetaNetX MNXR69308.

Genes: g.2448.peg.1441, g.2448.peg.2286, g.2448.peg.202, g.2448.peg.1440, 575586.4.peg.1085, 575586.4.peg.1086, 575586.4.peg.1087, g.2448.peg.2446, g.2448.peg.3110, g.2448.peg.1473, g.2448.peg.1291, g.2448.peg.670, g.2448.peg.1718, g.2448.peg.2408, g.2448.peg.127, g.2448.peg.1557, g.2448.peg.2302, g.2448.peg.1177, g.2448.peg.2031, g.2448.peg.1911, g.2448.peg.1696